One subsystem of AGORA2 Campylobacter coli H6, a genome-scale metabolic model of Campylobacter coli H6, version 2.01: 5 reactions and 7 genes.

1. CDP-3,6-dideoxy-D-glucose 2-epimerase
   CDP-3,6-dideoxy-D-glucose <-> CDP-3,6-dideoxy-D-mannose  (cytosol)
   Genes: WP_002841624.1 or CCO91_RS03755

2. ADP:glucose-1-phosphate adenylyltransferase
   ADP + D-Glucose 1-phosphate + H+ <-> ADP alpha-D-glucoside(2-) + phosphate  (cytosol)
   Genes: WP_002841208.1 or WP_002841808.1

3. Glucose-1-Phosphate Thymidylyltransferase, EC 2.7.7.24
   dTTP + D-Glucose 1-phosphate + H+ -> dTDP-glucose(2-) + Diphosphate  (cytosol)

4. DTDPglucose 4, 6-Dehydratase, EC 4.2.1.46
   dTDP-glucose(2-) -> dTDP-4-dehydro-6-deoxy-alpha-D-glucose(2-) + H2O  (cytosol)
   Genes: WP_002837092.1 or CCO91_RS02255

5. UDP-4-amino-4-deoxy-L-arabinose--oxoglutarate aminotransferase
   L-glutamate + UDP-4-ketopentose <-> 2-Oxoglutarate + UDP-4-amino-4-deoxy-L-arabinose  (cytosol)
   Genes: WP_002788406.1

Genes: WP_002841624.1, CCO91_RS03755, WP_002841208.1, WP_002841808.1, WP_002788406.1, WP_002837092.1, CCO91_RS02255

Subsystem: Nucleotide sugar metabolism